# O-Antigen repeat unit biosynthesis - Bacillus thuringiensis MC28
KEGG pathway btm00542
Organism: Bacillus thuringiensis MC28 (Prokaryotes > Bacteria > Bacilli > Bacillus)
The steps and any description are KEGG's general ones. This genome's genes are matched to them by orthology.
Class: Metabolism > Glycan biosynthesis and metabolism

## Genes
MC28_4435: Teichoic acid linkage unit synthesis [K02851; EC 2.7.8.33, 2.7.8.35]
